# O-Antigen nucleotide sugar biosynthesis - Clostridium pasteurianum BC1
KEGG pathway cpas00541
Organism: Clostridium pasteurianum BC1 (Prokaryotes > Bacteria > Clostridia > Clostridium)
Projected from a reference pathway through KEGG orthologs, so not all of it need apply to this organism.
Class: Metabolism > Glycan biosynthesis and metabolism

[dTDP-L-Rha biosynthesis, Glc-1P => dTDP-L-Rha (module M00793, complete in this genome)]
Step 1: D-Glucose 1-phosphate => dTDP-glucose. dTTP + D-Glucose 1-phosphate <=> Diphosphate + dTDP-glucose (R02328, EC 2.7.7.24). Catalysed by glucose-1-phosphate thymidylyltransferase: Clopa_0872, Clopa_3049.
Step 2: dTDP-glucose => dTDP-4-oxo-6-deoxy-D-glucose. dTDP-glucose <=> dTDP-4-oxo-6-deoxy-D-glucose + H2O (R06513, EC 4.2.1.46). Catalysed by dTDP-glucose 4,6-dehydratase: Clopa_0873, Clopa_3048.
Step 3: dTDP-4-oxo-6-deoxy-D-glucose <=> dTDP-4-dehydro-beta-L-rhamnose (R06514, EC 5.1.3.13). Catalysed by dTDP-4-dehydrorhamnose 3,5-epimerase: Clopa_0874, Clopa_3047.
Step 4: dTDP-4-dehydro-beta-L-rhamnose => dTDP-L-rhamnose. dTDP-L-rhamnose + NADP+ <=> dTDP-4-dehydro-beta-L-rhamnose + NADPH + H+ (R02777, EC 1.1.1.133). Catalysed by dTDP-4-dehydrorhamnose reductase: Clopa_0852, Clopa_1669, Clopa_3028.

[CDP-Abe biosynthesis, Glc-1P => CDP-Abe (module M01030, partly present)]
Step 1: D-Glucose 1-phosphate <=> CDP-glucose. CTP + D-Glucose 1-phosphate <=> Diphosphate + CDP-glucose (R00956, EC 2.7.7.33). Catalysed by glucose-1-phosphate cytidylyltransferase: Clopa_3076.
Step 2: CDP-glucose => CDP-4-dehydro-6-deoxy-D-glucose. CDP-glucose <=> CDP-4-dehydro-6-deoxy-D-glucose + H2O (R02426, EC 4.2.1.45). Catalysed by CDP-glucose 4,6-dehydratase: Clopa_3073.
Step 3: CDP-4-dehydro-6-deoxy-D-glucose => CDP-4-dehydro-3,6-dideoxy-D-glucose. Reaction R03391 or R03392. No gene is listed for this step.
Step 4: CDP-4-dehydro-3,6-dideoxy-D-glucose => CDP-abequose. Reaction R08711. No gene is listed for this step.

[Further reactions]
UDP-glucose => UDP-glucuronate. UDP-glucose + H2O + 2 NAD+ <=> UDP-glucuronate + 2 NADH + 2 H+ (R00286, EC 1.1.1.22). Catalysed by UDPglucose 6-dehydrogenase: Clopa_0443, Clopa_0855.
D-glycero-beta-D-manno-Heptose 1,7-bisphosphate => D-glycero-beta-D-manno-Heptose 1-phosphate. D-glycero-beta-D-manno-Heptose 1,7-bisphosphate + H2O <=> D-glycero-beta-D-manno-Heptose 1-phosphate + Orthophosphate (R05647, EC 3.1.3.82). Catalysed by D-glycero-D-manno-heptose 1,7-bisphosphate phosphatase: Clopa_3248.
UDP-N-acetyl-2-amino-2-deoxy-D-glucuronate => UDP-2-acetamido-2-deoxy-alpha-D-ribo-hex-3-uluronate. UDP-N-acetyl-2-amino-2-deoxy-D-glucuronate + NAD+ <=> UDP-2-acetamido-2-deoxy-alpha-D-ribo-hex-3-uluronate + NADH + H+ (R10140, EC 1.1.1.335). Catalysed by UDP-N-acetyl-2-amino-2-deoxyglucuronate dehydrogenase: Clopa_4712.
D-glycero-alpha-D-manno-Heptose 1,7-bisphosphate => D-glycero-alpha-D-manno-Heptose 1-phosphate. D-glycero-alpha-D-manno-Heptose 1,7-bisphosphate + H2O <=> D-glycero-alpha-D-manno-Heptose 1-phosphate + Orthophosphate (R09771, EC 3.1.3.83). Catalysed by D-glycero-D-manno-heptose 1,7-bisphosphate phosphatase: Clopa_3248.
UDP-N-acetyl-alpha-D-glucosamine <=> UDP-N-acetyl-D-mannosamine (R00420, EC 5.1.3.14). Catalysed by UDP-N-acetylglucosamine 2-epimerase (non-hydrolysing): Clopa_4388.
D-Mannose 1-phosphate <=> GDP-mannose. GTP + D-Mannose 1-phosphate <=> Diphosphate + GDP-mannose (R00885, EC 2.7.7.13). Catalysed by mannose-1-phosphate guanylyltransferase: Clopa_3785; mannose-1-phosphate guanylyltransferase: Clopa_0848, Clopa_4412; mannose-1-phosphate guanylyltransferase / phosphomannomutase: Clopa_0264.
D-Glucose 1-phosphate <=> UDP-glucose. UTP + D-Glucose 1-phosphate <=> Diphosphate + UDP-glucose (R00289, EC 2.7.7.9). Catalysed by UTP--glucose-1-phosphate uridylyltransferase: Clopa_0875, Clopa_0882, Clopa_0918, Clopa_3051.
N-Acetyl-alpha-D-glucosamine 1-phosphate => UDP-N-acetyl-alpha-D-glucosamine. UTP + N-Acetyl-alpha-D-glucosamine 1-phosphate <=> Diphosphate + UDP-N-acetyl-alpha-D-glucosamine (R00416, EC 2.7.7.23). Catalysed by bifunctional UDP-N-acetylglucosamine pyrophosphorylase / glucosamine-1-phosphate N-acetyltransferase: Clopa_4593.

[Modules complete in this genome]
dTDP-L-Rha biosynthesis, Glc-1P => dTDP-L-Rha (M00793)
